faecalibacterium_taiwanense (brovolia/bacmodel): Purine and Pyrimidine Biosynthesis
Organism: Faecalibacterium taiwanense
24 reactions and 28 genes.
The model file names no subsystems; reactions are grouped by the subsystem or pathway that their identifiers have in BiGG, VMH, KEGG or MetaCyc, so a group may be only a fragment of its pathway.

- L-Aspartate + GTP + IMP -> N6-(1,2-Dicarboxyethyl)-AMP + GDP + 2 H+ + Phosphate in the cytosol. Adenylosuccinate synthase (EC 6.3.4.4), encoded by DHCEFBOC_00379 or DHCEFBOC_02275.
- N6-(1,2-Dicarboxyethyl)-AMP <-> AMP + Fumarate in the cytosol. Adenylsuccinate lyase (EC 4.3.2.2), encoded by DHCEFBOC_00192.
- (S)-2-[5-Amino-1-(5-phospho-D-ribosyl)imidazole-4-carboxamido]succinate <-> 5-Amino-1-(5-Phospho-D-ribosyl)imidazole-4-carboxamide + Fumarate in the cytosol. Adenylosuccinate lyase (EC 4.3.2.2), encoded by DHCEFBOC_00192.
- 10-Formyltetrahydrofolate + 5-Amino-1-(5-Phospho-D-ribosyl)imidazole-4-carboxamide <-> 5-Formamido-1-(5-phospho-D-ribosyl)imidazole-4-carboxamide + 5,6,7,8-Tetrahydrofolate in the cytosol. Phosphoribosylaminoimidazolecarboxamide formyltransferase (EC 2.1.2.3), encoded by DHCEFBOC_00189.
- H2O + IMP <-> 5-Formamido-1-(5-phospho-D-ribosyl)imidazole-4-carboxamide in the cytosol. IMP cyclohydrolase (EC 2.1.2.3, 3.5.4.10), no gene assigned.
- 10-Formyltetrahydrofolate + N1-(5-Phospho-D-ribosyl)glycinamide <-> N2-Formyl-N1-(5-phospho-D-ribosyl)glycinamide + H+ + 5,6,7,8-Tetrahydrofolate in the cytosol. Phosphoribosylglycinamide formyltransferase (EC 2.1.2.2), encoded by DHCEFBOC_00187 or DHCEFBOC_00190.
- ATP + N2-Formyl-N1-(5-phospho-D-ribosyl)glycinamide + L-Glutamine + H2O -> ADP + 2-(Formamido)-N1-(5-phospho-D-ribosyl)acetamidine + L-Glutamate + 2 H+ + Phosphate in the cytosol. Phosphoribosylformylglycinamidine synthase (EC 6.3.5.3), encoded by DHCEFBOC_00191.
- ATP + 2-(Formamido)-N1-(5-phospho-D-ribosyl)acetamidine -> ADP + 5-amino-1-(5-phospho-D-ribosyl)imidazole + H+ + Phosphate in the cytosol. Phosphoribosylaminoimidazole synthase (EC 6.3.3.1), encoded by DHCEFBOC_00186 or DHCEFBOC_00190.
- L-Aspartate + Carbamoyl phosphate -> N-Carbamoyl-L-aspartate + H+ + Phosphate in the cytosol. Aspartate carbamoyltransferase (EC 2.1.3.2), encoded by DHCEFBOC_02184 or (DHCEFBOC_00816 and DHCEFBOC_00817).
- (S)-Dihydroorotate + H2O <-> N-Carbamoyl-L-aspartate + H+ in the cytosol. Dihydroorotase (EC 3.5.2.3), encoded by DHCEFBOC_02190.
- ATP + L-Glutamine + H2O + UTP -> ADP + CTP + L-Glutamate + 2 H+ + Phosphate in the cytosol. CTP synthase (glutamine) (EC 6.3.4.2), encoded by DHCEFBOC_01182.
- (S)-Dihydroorotate + Ubiquinone-8 -> Orotate + Ubiquinol-8 in the cytosol. Dihydoorotic acid dehydrogenase (quinone8), encoded by DHCEFBOC_02187.
- Orotidine 5'-phosphate + Diphosphate <-> Orotate + 5-Phospho-alpha-D-ribose 1-diphosphate in the cytosol. Orotate phosphoribosyltransferase (EC 2.4.2.10), encoded by DHCEFBOC_02186.
- L-Glutamine + H2O + 5-Phospho-alpha-D-ribose 1-diphosphate -> L-Glutamate + Diphosphate + 5-Phospho-beta-D-ribosylamine in the cytosol. Glutamine phosphoribosyldiphosphate amidotransferase (EC 2.4.2.14), encoded by DHCEFBOC_00185.
- ATP + Glycine + 5-Phospho-beta-D-ribosylamine <-> ADP + N1-(5-Phospho-D-ribosyl)glycinamide + H+ + Phosphate in the cytosol. Phosphoribosylglycinamide synthase (EC 6.3.4.13), encoded by DHCEFBOC_00190.
- ATP + Formate + N1-(5-Phospho-D-ribosyl)glycinamide -> ADP + N2-Formyl-N1-(5-phospho-D-ribosyl)glycinamide + H+ + Phosphate in the cytosol. GAR transformylase-T (EC 2.1.2.-), encoded by DHCEFBOC_00187.
- (S)-Dihydroorotate + Menaquinone 8 -> Menaquinol 8 + Orotate in the cytosol. Dihydroorotic acid (menaquinone-8), encoded by DHCEFBOC_00151 or (DHCEFBOC_02187 and DHCEFBOC_02188).
- (S)-Dihydroorotate + O2 -> Hydrogen peroxide + Orotate in the cytosol. Dihydoorotic acid dehydrogenase  irreversible (EC 1.3.99.11), encoded by DHCEFBOC_00151.
- H2O + IMP + NAD+ -> H+ + NADH + Xanthosine 5'-phosphate in the cytosol. IMP dehydrogenase (EC 1.1.1.205), encoded by DHCEFBOC_00860 or DHCEFBOC_02336.
- ATP + Ammonium + Xanthosine 5'-phosphate -> AMP + GMP + 2 H+ + Diphosphate in the cytosol. GMP synthase (EC 6.3.5.2), encoded by DHCEFBOC_00731.
- ATP + L-Glutamine + H2O + Xanthosine 5'-phosphate -> AMP + L-Glutamate + GMP + 2 H+ + Diphosphate in the cytosol. GMP synthase (EC 6.3.5.2), encoded by DHCEFBOC_00731.
- H+ + Orotidine 5'-phosphate -> CO2 + UMP in the cytosol. Orotidine-5'-phosphate decarboxylase (EC 4.1.1.23), encoded by DHCEFBOC_02189.
- 5-amino-1-(5-phospho-D-ribosyl)imidazole-4-carboxylate + L-Aspartate + ATP -> (S)-2-[5-Amino-1-(5-phospho-D-ribosyl)imidazole-4-carboxamido]succinate + ADP + H+ + Phosphate in the cytosol. Phosphoribosylaminoimidazolesuccinocarboxamide synthase (EC 6.3.2.6), encoded by DHCEFBOC_02253.
- Alpha-D-Ribose 5-phosphate + Uracil <-> H2O + Pseudouridine 5 phosphate in the cytosol. YUMP synthetase, encoded by (DHCEFBOC_01235 and DHCEFBOC_01997) or (DHCEFBOC_00194 and DHCEFBOC_00811 and DHCEFBOC_00933).